Biosynthesis of vancomycin group antibiotics in Streptococcus pyogenes serotype M18 (strain MGAS8232)
Subsystem of Path2Models BMID000000141463, a genome-scale metabolic model of Streptococcus pyogenes serotype M18 (strain MGAS8232). It holds 1 reaction and 2 genes.
The model assigns no subsystems; reactions are grouped by the KEGG pathway of their KEGG reaction, so a group may be only a fragment of its pathway. Arrows are two-way because the pipeline did not curate directions.

- H2O + dTDP-4-dehydro-6-deoxy-alpha-D-glucose <-> dTDP-alpha-D-glucose in the intracellular. dTDPglucose 4,6-hydro-lyase (EC 4.2.1.46), encoded by spyM18_0993 or MetaCyc_GHJG_855_MONOMER.

Genes: spyM18_0993, MetaCyc_GHJG_855_MONOMER